Path2Models BMID000000142007: Fatty acid biosynthesis
Organism: Propionibacterium acnes TypeIA2 P.acn31
35 reactions and 11 genes.
The model assigns no subsystems; reactions are grouped by the KEGG pathway of their KEGG reaction, so a group may be only a fragment of its pathway. Arrows are two-way because the pipeline did not curate directions.

1. R07765, EC 1.3.1.93
   H(+) + NADH(2-) + (2E)-Octadecenoyl-[acp] <-> Octadecanoyl-[acyl-carrier protein] + NAD(+)  (intracellular)
   Genes: TIA2EST36_07670

2. Hexadecanoyl-[acyl-carrier protein]:malonyl-CoA C-acyltransferase(decarboxylating, oxoacyl- and enoyl-reducing), EC 1.3.1.9, 2.3.1.86
   H(+) + NADH(2-) + trans-Hexadec-2-enoyl-[acp] <-> NAD(+) + palmitoyl-[acyl-carrier protein]  (intracellular)
   Genes: TIA2EST36_07670

3. R07762, EC 2.3.1.179, 2.3.1.199, 2.3.1.41
   CO(2) + 3-Oxostearoyl-[acp] + holo-[acyl-carrier protein] <-> carboxyacetyl-[acyl-carrier protein] + palmitoyl-[acyl-carrier protein]  (intracellular)
   Genes: TIA2EST36_04850

4. Hexadecanoyl-[acyl-carrier protein:malonyl-CoA C-acyltransferase(decarboxylating, oxoacyl- and enoyl-reducing and thioester-hydrolysing), EC 1.3.1.10, 2.3.1.85
   H(+) + trans-Hexadec-2-enoyl-[acp] + NADPH <-> NADP(+) + palmitoyl-[acyl-carrier protein]  (intracellular)
   Genes: TIA2EST36_07670

5. R07763, EC 1.1.1.100
   H(+) + 3-Oxostearoyl-[acp] + NADPH <-> 3-Hydroxyoctadecanoyl-[acp] + NADP(+)  (intracellular)
   Genes: TIA2EST36_07675 or TIA2EST36_08885

6. (3R)-3-Hydroxypalmitoyl-[acyl-carrier-protein]:NADP+ oxidoreductase, EC 1.1.1.100, 2.3.1.85, 2.3.1.86
   H(+) + 3-oxopalmitoyl-[acyl-carrier protein] + NADPH <-> (3R)-3-Hydroxypalmitoyl-[acyl-carrier protein] + NADP(+)  (intracellular)
   Genes: TIA2EST36_07675 or TIA2EST36_08885

7. (3R)-3-Hydroxytetradecanoyl-[acyl-carrier-protein]:NADP+ oxidoreductase, EC 1.1.1.100, 2.3.1.85, 2.3.1.86
   H(+) + 3-Oxotetradecanoyl-[acp] + NADPH <-> (3R)-3-Hydroxytetradecanoyl-[acyl-carrier protein] + NADP(+)  (intracellular)
   Genes: TIA2EST36_07675 or TIA2EST36_08885

8. (3R)-3-Hydroxydodecanoyl-[acyl-carrier-protein]:NADP+ oxidoreductase, EC 1.1.1.100, 2.3.1.85, 2.3.1.86
   H(+) + 3-Oxododecanoyl-[acp] + NADPH <-> (R)-3-Hydroxydodecanoyl-[acp] + NADP(+)  (intracellular)
   Genes: TIA2EST36_07675 or TIA2EST36_08885

9. (3R)-3-Hydroxydecanoyl-[acyl-carrier-protein]:NADP+ oxidoreductase, EC 1.1.1.100, 2.3.1.85, 2.3.1.86
   H(+) + 3-Oxodecanoyl-[acp] + NADPH <-> (3R)-3-Hydroxydecanoyl-[acyl-carrier protein] + NADP(+)  (intracellular)
   Genes: TIA2EST36_07675 or TIA2EST36_08885

10. (3R)-3-Hydroxyoctanoyl-[acyl-carrier-protein]:NADP+ oxidoreductase, EC 1.1.1.100, 2.3.1.85, 2.3.1.86
   H(+) + 3-Oxooctanoyl-[acp] + NADPH <-> (3R)-3-Hydroxyoctanoyl-[acyl-carrier protein] + NADP(+)  (intracellular)
   Genes: TIA2EST36_07675 or TIA2EST36_08885

11. (3R)-3-Hydroxyhexanoyl-[acyl-carrier-protein]:NADP+ oxidoreductase, EC 1.1.1.100, 2.3.1.85, 2.3.1.86
   H(+) + 3-Oxohexanoyl-[acp] + NADPH <-> (R)-3-Hydroxyhexanoyl-[acp] + NADP(+)  (intracellular)
   Genes: TIA2EST36_07675 or TIA2EST36_08885

12. (3R)-3-Hydroxybutanoyl-[acyl-carrier protein]:NADP+ oxidoreductase, EC 1.1.1.100, 2.3.1.85, 2.3.1.86
   H(+) + acetoacetyl-[acyl-carrier protein] + NADPH <-> NADP(+) + (3R)-3-Hydroxybutanoyl-[acyl-carrier protein]  (intracellular)
   Genes: TIA2EST36_07675 or TIA2EST36_08885

13. Tetradecanoyl-[acyl-carrier protein]:malonyl-CoA C-acyltransferase(decarboxylating, oxoacyl- and enoyl-reducing and thioester-hydrolysing), EC 1.3.1.10, 2.3.1.85
   H(+) + trans-Tetradec-2-enoyl-[acp] + NADPH <-> NADP(+) + myristoyl-[acyl-carrier protein]  (intracellular)
   Genes: TIA2EST36_07670

14. Tetradecanoyl-[acyl-carrier protein]:malonyl-[acyl-carrier-protein] C-acyltransferase (decarboxylating), EC 2.3.1.179, 2.3.1.180, 2.3.1.41, 2.3.1.85, 2.3.1.86
   CO(2) + 3-oxopalmitoyl-[acyl-carrier protein] + holo-[acyl-carrier protein] <-> carboxyacetyl-[acyl-carrier protein] + myristoyl-[acyl-carrier protein]  (intracellular)
   Genes: TIA2EST36_04850

15. Acyl-[acyl-carrier-protein]:malonyl-[acyl-carrier-protein] C-acyltransferase (decarboxylating), EC 2.3.1.179, 2.3.1.180, 2.3.1.41, 2.3.1.85, 2.3.1.86
   acetyl-[acyl-carrier protein] + carboxyacetyl-[acyl-carrier protein] <-> acetoacetyl-[acyl-carrier protein] + CO(2) + holo-[acyl-carrier protein]  (intracellular)
   Genes: TIA2EST36_04860 or TIA2EST36_04850

16. acetyl-CoA:[acyl-carrier-protein] S-acetyltransferase, EC 2.3.1.179, 2.3.1.180, 2.3.1.38, 2.3.1.41, 2.3.1.85, 2.3.1.86
   CoA + acetyl-[acyl-carrier protein] <-> acetyl-CoA(4-) + holo-[acyl-carrier protein]  (intracellular)
   Genes: TIA2EST36_04860

17. dodecanoyl-[acyl-carrier-protein]:malonyl-[acyl-carrier-protein] C-acyltransferase (decarboxylating), EC 2.3.1.179, 2.3.1.180, 2.3.1.41, 2.3.1.85, 2.3.1.86
   CO(2) + 3-Oxotetradecanoyl-[acp] + holo-[acyl-carrier protein] <-> carboxyacetyl-[acyl-carrier protein] + a dodecanoyl-[acp]  (intracellular)
   Genes: TIA2EST36_04850

18. Dodecanoyl-[acyl-carrier protein]:malonyl-CoA C-acyltransferase(decarboxylating, oxoacyl- and enoyl-reducing), EC 1.3.1.9, 2.3.1.86
   H(+) + NADH(2-) + trans-Dodec-2-enoyl-[acp] <-> a dodecanoyl-[acp] + NAD(+)  (intracellular)
   Genes: TIA2EST36_07670

19. Dodecanoyl-[acyl-carrier protein]: malonyl-CoA C-acyltransferase(decarboxylating, oxoacyl- and enoyl-reducing and thioester-hydrolysing), EC 1.3.1.10, 2.3.1.85
   H(+) + trans-Dodec-2-enoyl-[acp] + NADPH <-> NADP(+) + a dodecanoyl-[acp]  (intracellular)
   Genes: TIA2EST36_07670

20. Decanoyl-[acyl-carrier protein]:malonyl-CoA C-acyltransferase(decarboxylating, oxoacyl- and enoyl-reducing and thioester-hydrolysing), EC 1.3.1.10, 2.3.1.85
   H(+) + trans-Dec-2-enoyl-[acp] + NADPH <-> decanoyl-[acyl-carrier protein] + NADP(+)  (intracellular)
   Genes: TIA2EST36_07670

21. Decanoyl-[acyl-carrier protein]:malonyl-[acyl-carrier-protein] C-acyltransferase (decarboxylating), EC 2.3.1.179, 2.3.1.180, 2.3.1.41, 2.3.1.85, 2.3.1.86
   CO(2) + 3-Oxododecanoyl-[acp] + holo-[acyl-carrier protein] <-> decanoyl-[acyl-carrier protein] + carboxyacetyl-[acyl-carrier protein]  (intracellular)
   Genes: TIA2EST36_04850

22. Decanoyl-[acyl-carrier protein]:malonyl-CoA C-acyltransferase(decarboxylating, oxoacyl- and enoyl-reducing), EC 1.3.1.9, 2.3.1.86
   H(+) + NADH(2-) + trans-Dec-2-enoyl-[acp] <-> decanoyl-[acyl-carrier protein] + NAD(+)  (intracellular)
   Genes: TIA2EST36_07670

23. Tetradecanoyl-[acyl-carrier protein]:malonyl-CoA C-acyltransferase(decarboxylating, oxoacyl- and enoyl-reducing), EC 1.3.1.9, 2.3.1.86
   H(+) + NADH(2-) + trans-Tetradec-2-enoyl-[acp] <-> myristoyl-[acyl-carrier protein] + NAD(+)  (intracellular)
   Genes: TIA2EST36_07670

24. Octanoyl-[acyl-carrier protein]:malonyl-CoA C-acyltransferase(decarboxylating, oxoacyl- and enoyl-reducing), EC 1.3.1.9, 2.3.1.86
   H(+) + NADH(2-) + trans-Oct-2-enoyl-[acp] <-> NAD(+) + octanoyl-[acyl-carrier protein]  (intracellular)
   Genes: TIA2EST36_07670

25. Hexanoyl-[acyl-carrier protein]:malonyl-CoA C-acyltransferase(decarboxylating, oxoacyl- and enoyl-reducing), EC 1.3.1.9, 2.3.1.86
   H(+) + NADH(2-) + trans-Hex-2-enoyl-[acp] <-> Hexanoyl-[acp] + NAD(+)  (intracellular)
   Genes: TIA2EST36_07670

26. hexanoyl-[acyl-carrier protein]:malonyl-[acyl-carrier-protein] C-acyltransferase (decarboxylating), EC 2.3.1.179, 2.3.1.180, 2.3.1.41, 2.3.1.85, 2.3.1.86
   CO(2) + 3-Oxooctanoyl-[acp] + holo-[acyl-carrier protein] <-> carboxyacetyl-[acyl-carrier protein] + Hexanoyl-[acp]  (intracellular)
   Genes: TIA2EST36_04850

27. Hexanoyl-[acyl-carrier protein]:oxoacyl- and enoyl-reducing and thioester-hydrolysing), EC 1.3.1.10, 2.3.1.85
   H(+) + trans-Hex-2-enoyl-[acp] + NADPH <-> Hexanoyl-[acp] + NADP(+)  (intracellular)
   Genes: TIA2EST36_07670

28. Octanoyl-[acyl-carrier protein]:malonyl-CoA C-acyltransferase(decarboxylating, oxoacyl- and enoyl-reducing and thioester-hydrolysing), EC 1.3.1.10, 2.3.1.85
   H(+) + trans-Oct-2-enoyl-[acp] + NADPH <-> NADP(+) + octanoyl-[acyl-carrier protein]  (intracellular)
   Genes: TIA2EST36_07670

29. Butyryl-[acyl-carrier protein]:malonyl-CoA C-acyltransferase(decarboxylating, oxoacyl- and enoyl-reducing and thioester-hydrolysing), EC 1.3.1.10
   H(+) + But-2-enoyl-[acyl-carrier protein] + NADPH <-> Butyryl-[acp] + NADP(+)  (intracellular)
   Genes: TIA2EST36_07670

30. butyryl-[acyl-carrier protein]:malonyl-[acyl-carrier-protein] C-acyltransferase (decarboxylating), EC 2.3.1.179, 2.3.1.180, 2.3.1.41, 2.3.1.85, 2.3.1.86
   CO(2) + 3-Oxohexanoyl-[acp] + holo-[acyl-carrier protein] <-> carboxyacetyl-[acyl-carrier protein] + Butyryl-[acp]  (intracellular)
   Genes: TIA2EST36_04850

31. Butyryl-[acyl-carrier protein]:malonyl-CoA C-acyltransferase(decarboxylating, oxoacyl- and enoyl-reducing), EC 1.3.1.9, 2.3.1.86
   H(+) + NADH(2-) + But-2-enoyl-[acyl-carrier protein] <-> Butyryl-[acp] + NAD(+)  (intracellular)
   Genes: TIA2EST36_07670

32. Octanoyl-[acyl-carrier protein]:malonyl-[acyl-carrier-protein] C-acyltransferase (decarboxylating), EC 2.3.1.179, 2.3.1.180, 2.3.1.41, 2.3.1.85, 2.3.1.86
   CO(2) + 3-Oxodecanoyl-[acp] + holo-[acyl-carrier protein] <-> carboxyacetyl-[acyl-carrier protein] + octanoyl-[acyl-carrier protein]  (intracellular)
   Genes: TIA2EST36_04850

33. Malonyl-CoA:[acyl-carrier-protein] S-malonyltransferase, EC 2.3.1.0, 2.3.1.39, 2.3.1.85, 2.3.1.86
   CoA + carboxyacetyl-[acyl-carrier protein] <-> malonyl-CoA(5-) + holo-[acyl-carrier protein]  (intracellular)
   Genes: TIA2EST36_04865

34. Acetyl-CoA:carbon-dioxide ligase (ADP-forming), EC 6.4.1.2
   H(+) + malonyl-CoA(5-) + ADP + phosphate <-> acetyl-CoA(4-) + ATP + bicarbonate  (intracellular)
   Genes: TIA2EST36_08425

35. Palmitate:CoA ligase (AMP-forming), EC 6.2.1.12, 6.2.1.3
   diphosphate(3-) + AMP + palmitoyl-CoA <-> palmitate + CoA + ATP  (intracellular)
   Genes: TIA2EST36_07995 or TIA2EST36_10930 or MetaCyc_GJUU_1594_MONOMER or MetaCyc_GJUU_2183_MONOMER

Genes: TIA2EST36_07670, TIA2EST36_04850, TIA2EST36_07675, TIA2EST36_08885, TIA2EST36_04860, TIA2EST36_04865, TIA2EST36_07995, TIA2EST36_10930, MetaCyc_GJUU_1594_MONOMER, MetaCyc_GJUU_2183_MONOMER, TIA2EST36_08425